Vitamins & Cofactor Biosynthesis in Streptomyces coelicolor A3(2)
Subsystem of scoGEM, a genome-scale metabolic model of Streptomyces coelicolor A3(2). It holds 5 reactions and 4 genes.
The model file names no subsystems; reactions are grouped by the subsystem or pathway that their identifiers have in BiGG, VMH, KEGG or MetaCyc, so a group may be only a fragment of its pathway.

1. acyl-carrier-protein phosphodiesterase (ACPpds), EC 3.1.4.14
   acyl carrier protein + H2O → apoprotein + H+ + Pantetheine 4'-phosphate  (cytoplasm)
   Genes: SCJ4.27

2. GTP:2-phospho-L-lactate guanylyltransferase (LPPGS), EC 2.7.7.68
   (2S)-2-Phospholactate + GTP + 2 H+ ⇌ (2S)-Lactyl-2-diphospho-5'-guanosine + Diphosphate  (cytoplasm)
   Genes: SC7A1.01c

3. (2S)-lactyl-2-diphospho-5'-guanosine:7,8-didemethyl-8-hydroxy-5-deazariboflavin lactylphosphotransferase (LPFPLT), EC 2.7.8.28
   7,8-Didemethyl-8-hydroxy-5-deazariboflavin + (2S)-Lactyl-2-diphospho-5'-guanosine ⇌ Coenzyme F420-0 + GMP + 2 H+  (cytoplasm)
   Genes: SCE34.17

4. L-glutamate:coenzyme F420-0 ligase (GDP-forming) (GF4GL_0), EC 6.3.2.31
   Coenzyme F420-0 + L-Glutamate + GTP ⇌ Coenzyme F420-1 + GDP + Phosphate  (cytoplasm)
   Genes: SCE34.18

5. L-glutamate:coenzyme F420-1 ligase (GDP-forming) (GF4GL_1), EC 6.3.2.34
   Coenzyme F420-1 + L-Glutamate + GTP ⇌ Coenzyme F420 + GDP + Phosphate  (cytoplasm)
   Genes: SCE34.18

Genes: SCJ4.27, SCE34.18, SCE34.17, SC7A1.01c